1496.2547.PATRIC.KEGGprot.bhi (csbl/cdifficile_diet_interactions): beta-Alanine metabolism
Organism: an organism or community that the file does not name
4 reactions and 4 genes.
The model file names no subsystems; reactions are grouped by the subsystem or pathway that their identifiers have in BiGG, VMH, KEGG or MetaCyc, so a group may be only a fragment of its pathway.
Gene identifiers with a prefix, such as cdc:CD196_2070, appear to be sequence matches in KEGG and can belong to other species.

- 3-Aminopropanal + H2O + NAD <-> NADH + 2 H+ + beta-Alanine in the cytosol. 3-aminopropanal:NAD+ oxidoreductase (EC 1.2.1.-, 1.2.1.19, 1.2.1.3), encoded by cdc:CD196_2070.
- 2-Oxoglutarate + beta-Alanine <-> L-Glutamate + 3-Oxopropanoate in the cytosol. 3-Aminopropanoate:2-oxoglutarate aminotransferase (EC 2.6.1.19, 2.6.1.55), encoded by cdf:CD630_21580.
- Pantoate + ATP + beta-Alanine -> PPi + AMP + 2 H+ + PAN in the cytosol. Pantoate:Beta-Alanine Ligase (Amp-Forming) (EC 6.3.2.1), encoded by cdc:CD196_1384.
- Acrylyl-CoA + FADH2 -> FAD + Propionyl-CoA in the cytosol. Propanoyl-Coa:(Acceptor) 2,3-Oxidoreductase (EC 1.3.99.3), encoded by psyt:DSAG12_01122.

Genes: cdf:CD630_21580, cdc:CD196_2070, psyt:DSAG12_01122, cdc:CD196_1384